Chlorocyclohexane and chlorobenzene degradation - Legionella pneumophila subsp. pneumophila ATCC 43290 (serogroup 12)
KEGG pathway lpe00361
Organism: Legionella pneumophila subsp. pneumophila ATCC 43290 (serogroup 12) (Prokaryotes > Bacteria > other Gammaproteobacteria > Legionella)
Genes are placed on KEGG's reference pathway by orthology. The organism may not use every step.
Class: Metabolism > Xenobiotics biodegradation and metabolism

Reactions
  2,5-Dichloro-carboxymethylenebut-2-en-4-olide => 2,5-Dichloro-4-oxohex-2-enedioate. 2,5-Dichloro-carboxymethylenebut-2-en-4-olide + H2O <=> 2,5-Dichloro-4-oxohex-2-enedioate (R06835, EC 3.1.1.45). Catalysed by carboxymethylenebutenolidase: lp12_1573.
  cis-2-Chloro-4-carboxymethylenebut-2-en-1,4-olide => 2-Chloromaleylacetate. cis-2-Chloro-4-carboxymethylenebut-2-en-1,4-olide + H2O <=> 2-Chloromaleylacetate (R05511, EC 3.1.1.45). Catalysed by carboxymethylenebutenolidase: lp12_1573.
  trans-4-Carboxymethylenebut-2-en-4-olide => 2-Maleylacetate. trans-4-Carboxymethylenebut-2-en-4-olide + H2O <=> 2-Maleylacetate (R06838, EC 3.1.1.45). Catalysed by carboxymethylenebutenolidase: lp12_1573.
  cis-4-Carboxymethylenebut-2-en-4-olide => 2-Maleylacetate. cis-4-Carboxymethylenebut-2-en-4-olide + H2O <=> 2-Maleylacetate (R03893, EC 3.1.1.45). Catalysed by carboxymethylenebutenolidase: lp12_1573.
  Protoanemonin => cis-Acetylacrylate. Protoanemonin + H2O <=> cis-Acetylacrylate (R05510, EC 3.1.1.45). Catalysed by carboxymethylenebutenolidase: lp12_1573.
  2,3,5-Trichlorodienelactone => 2,3,5-Trichloromaleylacetate. 2,3,5-Trichlorodienelactone + H2O <=> 2,3,5-Trichloromaleylacetate (R09136, EC 3.1.1.45). Catalysed by carboxymethylenebutenolidase: lp12_1573.
